One subsystem of AGORA2 Clostridium bartlettii DSM 16795, a genome-scale metabolic model of Clostridium bartlettii DSM 16795, version 2.01: 14 reactions and 15 genes.

1. Deoxyribokinase, EC 2.7.1.15
   ATP + 2-deoxy-D-ribose -> 2-deoxy-D-ribose 5-phosphate(2-) + ADP + H+  (cytosol)
   Genes: 445973.7.peg.665
   Rhea 30874; KEGG R02750; MetaNetX MNXR97781

2. 2-Deoxy-D-ribose-5-phosphate acetaldehyde-lyase, EC 4.1.2.4
   2-deoxy-D-ribose 5-phosphate(2-) <-> Acetaldehyde + Glyceraldehyde 3-phosphate  (cytosol)
   Genes: 445973.7.peg.596
   MetaNetX MNXR50871

3. 2-dehydro-3-deoxy-D-gluconate-6-phosphate, EC 4.1.2.14
   2-Dehydro-3-deoxy-D-gluconate 6-phosphate <-> Glyceraldehyde 3-phosphate + Pyruvate  (cytosol)
   Genes: 445973.7.326_1.peg
   MetaNetX MNXR55318

4. Transaldolase, EC 2.2.1.2
   Glyceraldehyde 3-phosphate + Sedoheptulose 7-phosphate <-> D-Erythrose 4-phosphate + D-Fructose 6-phosphate  (cytosol)
   Genes: 445973.7.1955_41.peg
   KEGG R01827; MetaNetX MNXR104715

5. Sedoheptulose 1,7-bisphosphate D-glyceraldehyde-3-phosphate-lyase, EC 4.1.2.13
   Sedoheptulose 1,7-bisphosphate <-> Dihydroxyacetone phosphate + D-Erythrose 4-phosphate  (cytosol)
   Genes: 445973.7.peg.1259 or 445973.7.peg.2519 or 445973.7.peg.440
   MetaNetX MNXR2186

6. Transketolase, EC 2.2.1.1
   D-Erythrose 4-phosphate + D-xylulose 5-phosphate(2-) <-> D-Fructose 6-phosphate + Glyceraldehyde 3-phosphate  (cytosol)
   Genes: 445973.7.1954_42.peg or 445973.7.2422_44.peg or 445973.7.2423_43.peg
   KEGG R01830; MetaNetX MNXR104869

7. Transketolase, EC 2.2.1.1
   alpha-D-Ribose 5-phosphate + D-xylulose 5-phosphate(2-) <-> Glyceraldehyde 3-phosphate + Sedoheptulose 7-phosphate  (cytosol)
   Genes: 445973.7.1954_42.peg or 445973.7.2422_44.peg or 445973.7.2423_43.peg
   MetaNetX MNXR104868

8. ATPSedoheptulose 7-phosphate 1-phosphotransferase, EC 2.7.1.11
   ATP + Sedoheptulose 7-phosphate -> ADP + H+ + Sedoheptulose 1,7-bisphosphate  (cytosol)
   Genes: 445973.7.peg.254
   MetaNetX MNXR4174

9. 2-Deoxy-D-Ribose 1-Phosphate 1, 5-Phosphomutase Ec:5.4.2.7
   2-Deoxy-D-ribose 1-phosphate <-> 2-deoxy-D-ribose 5-phosphate(2-)  (cytosol)
   Genes: 445973.7.peg.597
   MetaNetX MNXR4396

10. Phosphopentomutase, EC 5.4.2.-, 5.4.2.2, 5.4.2.7
   alpha-D-Ribose 1-phosphate <-> alpha-D-Ribose 5-phosphate  (cytosol)
   Genes: 445973.7.peg.597
   MetaNetX MNXR103115

11. Phosphoribosylpyrophosphate Synthetase, EC 2.7.6.1
   ATP + alpha-D-Ribose 5-phosphate <-> AMP + H+ + 5-Phospho-alpha-D-ribose 1-diphosphate  (cytosol)
   Genes: 445973.7.peg.2379
   MetaNetX MNXR103215

12. Ribokinase, EC 2.7.1.15
   ATP + D-ribose -> ADP + H+ + alpha-D-Ribose 5-phosphate  (cytosol)
   Genes: 445973.7.peg.665
   MetaNetX MNXR103431

13. Ribulose 5-Phosphate 3-Epimerase, EC 5.1.3.1
   D-ribulose 5-phosphate(2-) <-> D-xylulose 5-phosphate(2-)  (cytosol)
   Genes: 445973.7.peg.1330
   KEGG R01529; MetaNetX MNXR104083

14. Xylulokinase, EC 2.7.1.17
   ATP + D-xylulose -> ADP + H+ + D-xylulose 5-phosphate(2-)  (cytosol)
   Genes: 445973.7.peg.561
   KEGG R01639; MetaNetX MNXR105255

Subsystem: Pentose phosphate pathway